Supplementary File S3 iTery101_v2 Genome Scale Reconstruction (boylelab/Joseph-Gardner-Dissertation): Amino acid metabolism or Biosynthesis of amino acids or Biosynthesis of antibiotics or Biosynthesis of secondary metabolites or Phenylalanine metabolism or Tyrosine and tryptophan biosynthesis
Organism: an organism or community that the file does not name
7 reactions and 7 genes.

- 5-Dehydroquinate <-> H2O + 3-Dehydroshikimate in the cytosol. 3-Dehydroquinate hydro-lyase (EC 4.2.1.10), encoded by Tery_2664.
- 5-O-1-Carboxyvinyl-3-phosphoshikimate -> Chorismate + Inorganic Phosphate in the cytosol. 5-O-(1-Carboxyvinyl)-3-phosphoshikimate phosphate-lyase (EC 4.2.3.5), encoded by Tery_2866.
- Chorismate -> Prephenate in the cytosol. Chorismate pyruvatemutase (EC 5.4.99.5), encoded by Tery_2493.
- H+ + Prephenate -> CO2 + Phenylpyruvate + H2O in the cytosol. Prephenate hydro-lyase (decarboxylating) (EC 4.2.1.51, 4.2.1.91), encoded by Tery_0480.
- Anthranilate + Phosphoribosyl_pyrophosphate -> Inorganic Diphosphate + N-5-phosphoribosyl-anthranilate in the cytosol. N-(5-Phospho-D-ribosyl)anthranilate:pyrophosphate (EC 2.4.2.18), encoded by Tery_2308.
- N-5-phosphoribosyl-anthranilate <-> 1-2-carboxyphenylamino-1-deoxyribulose_5-phosphate in the cytosol. N-(5-Phospho-beta-D-ribosyl)anthranilate ketol-isomerase (EC 5.3.1.24), encoded by Tery_3920.
- 1-2-carboxyphenylamino-1-deoxyribulose_5-phosphate + H+ -> CO2 + H2O + Indoleglycerol_phosphate in the cytosol. 1-(2-Carboxyphenylamino)-1-deoxy-D-ribulose-5-phosphate (EC 4.1.1.48), encoded by Tery_3169.